Cardiolipin Biosynthesis CL(10:0/12:0/i-13:0/i-13:0) (SMP0598637)

Organism: Rattus norvegicus
Category: Metabolite Pathway / Metabolic
Propagated by homology from SMP0176803

Summary
Cardiolipin (CL) is an important component of the inner mitochondrial membrane where it constitutes about 20% of the total lipid composition. It is essential for the optimal function of numerous enzymes that are involved in mitochondrial energy metabolism (Wikipedia). Cardiolipin biosynthesis occurs mainly in the mitochondria, but there also exists an alternative synthesis route for CDP-diacylglycerol that takes place in the endoplasmic reticulum. This second route may supplement this pathway. All membrane-localized enzymes are coloured dark green in the image. First, dihydroxyacetone phosphate (or glycerone phosphate) from glycolysis is used by the cytosolic enzyme glycerol-3-phosphate dehydrogenase [NAD(+)] to synthesize sn-glycerol 3-phosphate. Second, the mitochondrial outer membrane enzyme glycerol-3-phosphate acyltransferase esterifies an acyl-group to the sn-1 position of sn-glycerol 3-phosphate to form 1-acyl-sn-glycerol 3-phosphate (lysophosphatidic acid or LPA). Third, the enzyme 1-acyl-sn-glycerol-3-phosphate acyltransferase converts LPA into phosphatidic acid (PA or 1,2-diacyl-sn-glycerol 3-phosphate) by esterifying an acyl-group to the sn-2 position of the glycerol backbone. PA is then transferred to the inner mitochondrial membrane to continue cardiolipin synthesis. Fourth, magnesium-dependent phosphatidate cytidylyltransferase catalyzes the conversion of PA into CDP-diacylglycerol. Fifth, CDP-diacylglycerol--glycerol-3-phosphate 3-phosphatidyltransferase synthesizes phosphatidylglycerophosphate (PGP). Sixth, phosphatidylglycerophosphatase and protein-tyrosine phosphatase dephosphorylates PGP to form phosphatidylglycerol (PG). Last, cardiolipin synthase catalyzes the synthesis of cardiolipin by transferring a phosphatidyl group from a second CDP-diacylglycerol to PG. It requires a divalent metal cation cofactor.

References
PMID 15057822, PMID 22673903, PMID 15489334, PMID 15632090